One subsystem of D3R19 (sirno/niche_expansion_data), a genome-scale metabolic model of an organism or community that the file does not name: 3 reactions and 4 genes.
The model file names no subsystems; reactions are grouped by the subsystem or pathway that their identifiers have in BiGG, VMH, KEGG or MetaCyc, so a group may be only a fragment of its pathway.

1. L-arginine transport via ABC system, EC 3.6.3.21
   ATP [cytosol] + H2O [cytosol] + L-Arginine [extracellular space] -> ADP [cytosol] + L-Arginine [cytosol] + H+ [cytosol] + Phosphate [cytosol]
   Genes: SEED_fig_6666666_289145_peg_2480 or SEED_fig_6666666_289145_peg_466

2. L-lysine transport via ABC system, EC 3.6.3.21
   ATP [cytosol] + H2O [cytosol] + L-Lysine [extracellular space] -> ADP [cytosol] + H+ [cytosol] + L-Lysine [cytosol] + Phosphate [cytosol]
   Genes: SEED_fig_6666666_289145_peg_2480

3. L-threonine transport via ABC system
   ATP [cytosol] + H2O [cytosol] + L-Threonine [extracellular space] -> ADP [cytosol] + H+ [cytosol] + Phosphate [cytosol] + L-Threonine [cytosol]
   Genes: SEED_fig_6666666_289145_peg_3026 or SEED_fig_6666666_289145_peg_775

Subsystem: ATP-driven transport